One subsystem of AGORA2 Salmonella enterica subsp enterica serovar Enteritidis str CDC 2010K 1884, a genome-scale metabolic model of Salmonella enterica subsp enterica serovar Enteritidis str CDC 2010K 1884, version 2.01: 10 reactions and 7 genes.

reaction | equation | compartment | EC | gene rule | PMID
acetyl-CoA C-acyltransferase (butanoyl-CoA) (r) | Acetyl-CoA + Butanoyl-CoA <=> 3-Oxohexanoyl-CoA + CoA | cytosol | 2.3.1.16 | (SEEE1884_RS42290 or SEEE1884_RS31165) or (SEEE1884_RS31165 or SEEE1884_RS42290 or SEEE1884_RS45370) | -
acetyl-CoA C-acyltransferase (hexanoyl-CoA) (r) | Acetyl-CoA + Hexanoyl-CoA (n-C6:0CoA) <=> 3-Oxooctanoyl-CoA + CoA | cytosol | 2.3.1.16 | SEEE1884_RS31165 or SEEE1884_RS42290 | -
acetyl-CoA C-acyltransferase (octanoyl-CoA) (r) | Acetyl-CoA + Octanoyl-CoA (n-C8:0CoA) <=> 3-Oxodecanoyl-CoA + CoA | cytosol | 2.3.1.16 | SEEE1884_RS31165 or SEEE1884_RS42290 | -
acetyl-CoA C-acyltransferase (decanoyl-CoA) (r) | Acetyl-CoA + Decanoyl-CoA (n-C10:0CoA) <=> 3-Oxododecanoyl-CoA + CoA | cytosol | 2.3.1.16 | SEEE1884_RS31165 or SEEE1884_RS42290 | -
acetyl-CoA C-acyltransferase (dodecanoyl-CoA) (r) | Acetyl-CoA + Dodecanoyl-CoA (n-C12:0CoA) <=> 3-Oxotetradecanoyl-CoA + CoA | cytosol | 2.3.1.16 | SEEE1884_RS42290 or SEEE1884_RS31165 | -
acetyl-CoA C-acyltransferase (tetradecanoyl-CoA) (r) | Acetyl-CoA + Tetradecanoyl-CoA (n-C14:0CoA) <=> 3-oxopalmitoyl-CoA(4-) + CoA | cytosol | 2.3.1.16 | SEEE1884_RS31165 or SEEE1884_RS42290 | -
Acetyl Coenzyme A Acp Transacylase | acyl carrier protein + Acetyl-CoA <=> Acetyl-ACP + CoA | cytosol | 2.3.1.38 | SEEE1884_RS33530 and SEEE1884_RS33550 | -
Butyrobetainyl-CoA conversion to crotonobetainyl-CoA | gamma-butyrobetainyl-CoA + NAD+ <=> crotonobetainyl-CoA + H+ + NADH | cytosol | - | - | -
crotonobetainyl-CoA: carnitine CoA transferase | L-Carnitine + crotonobetainyl-CoA <=> L-Carnitinyl-CoA + crotonobetaine | cytosol | 2.8.3.21 | SEEE1884_RS26185 | -
Malonyl Coenzyme A-Acp Transacylase | acyl carrier protein + Malonyl-CoA <=> CoA + Malonyl-[acyl-carrier protein] | cytosol | 2.3.1.85 | SEEE1884_RS33535 | -

Genes: SEEE1884_RS42290, SEEE1884_RS31165, SEEE1884_RS45370, SEEE1884_RS33530, SEEE1884_RS33550, SEEE1884_RS26185, SEEE1884_RS33535

Subsystem: Fatty acid oxidation